One subsystem of EMBL GEMs bacterium LF 3, a genome-scale metabolic model of bacterium LF 3: 6 reactions and 8 genes.
The model file names no subsystems; reactions are grouped by the subsystem or pathway that their identifiers have in BiGG, VMH, KEGG or MetaCyc, so a group may be only a fragment of its pathway.

- Acetyl-CoA + ATP + Bicarbonate -> ADP + H+ + Malonyl-CoA + Phosphate in the cytosol. Acetyl-CoA carboxylase (EC 6.4.1.2), encoded by WP_022000694.1 and WP_032091724.1 and WP_032091725.1 and WP_032091814.1.
- Acyl carrier protein + Malonyl-CoA <-> CoA + Malonyl-[acyl-carrier protein] in the cytosol. Malonyl-CoA-ACP transacylase (EC 2.3.1.86), encoded by WP_022000698.1 and WP_032091720.1.
- Acetyl-ACP + H+ + Malonyl-[acyl-carrier protein] -> Acyl carrier protein + Acetoacetyl-ACP + CO2 in the cytosol. Beta-ketoacyl-ACP synthase (EC 2.3.1.86), encoded by WP_022000688.1 or WP_032091723.1.
- Acyl carrier protein + Acetyl-CoA <-> Acetyl-ACP + CoA in the cytosol. Acetyl-CoA ACP transacylase (EC 2.3.1.86), encoded by WP_022000688.1 or WP_032091723.1 or (WP_022000698.1 and WP_032091723.1).
- Acetyl-CoA + H+ + Malonyl-[acyl-carrier protein] -> Acetoacetyl-ACP + CO2 + CoA in the cytosol. Beta-ketoacyl-ACP synthase (2) (EC 2.3.1.180), encoded by WP_022000688.1 or WP_032091723.1.
- H+ + Malonyl-[acyl-carrier protein] -> Acetyl-ACP + CO2 in the cytosol. Malonyl-ACP decarboxylase (EC 4.1.1.87), encoded by WP_022000688.1 or WP_032091723.1.

Subsystem: Membrane Lipid Metabolism